Photobacterium profundum SS9 (ModelSEED/ProjectNotebooks): Glycerophospholipid metabolism
Organism: Photobacterium profundum SS9
6 reactions and 9 genes.
The model file names no subsystems; reactions are grouped by the subsystem or pathway that their identifiers have in BiGG, VMH, KEGG or MetaCyc, so a group may be only a fragment of its pathway.

reaction | equation | compartment | EC | gene rule | PMID
rxn00758: sn-Glycero-3-phosphocholine glycerophosphohydrolase | H2O + Glycerophosphocholine <=> Glycerol-3-phosphate + Choline | cytosol | 3.1.4.2, 3.1.4.46 | peg_3338 or peg_1082 or peg_1081 | -
rxn01073: sn-Glycero-3-phosphoethanolamine glycerophosphohydrolase | Glycerophosphoethanolamine + H2O <=> Glycerol-3-phosphate + Aminoethanol | cytosol | 3.1.4.2, 3.1.4.46 | peg_3338 or peg_1082 or peg_1081 | -
rxn00612: sn-Glycerol-3-phosphate:NADP+ 2-oxidoreductase | NADP + Glycerol-3-phosphate <=> NADPH + Glycerone-phosphate + H+ | cytosol | 1.1.1.94 | peg_2450 | -
rxn00611: sn-Glycerol-3-phosphate:NAD+ 2-oxidoreductase | NAD + Glycerol-3-phosphate <=> NADH + Glycerone-phosphate + H+ | cytosol | 1.1.1.8, 1.1.1.94 | peg_2450 | -
rxn00616: sn-Glycerol-3-phosphate:(acceptor) 2-oxidoreductase | FAD + Glycerol-3-phosphate <=> Glycerone-phosphate + FADH2 | cytosol | 1.1.5.3, 1.1.99.5 | peg_2382 or peg_3624 or peg_3625 or peg_3626 | -
rxn00621: CTP:sn-glycerol-3-phosphate cytidylyltransferase | CTP + Glycerol-3-phosphate <=> CDPglycerol + PPi | cytosol | 2.7.7.39 | peg_4958 | -

Genes: peg_3338, peg_1082, peg_1081, peg_2450, peg_2382, peg_3624, peg_3625, peg_3626, peg_4958